One subsystem of SRR22360833_bin.26 (ParkinsonLab/Chicken_microbiome), a genome-scale metabolic model of an organism or community that the file does not name: 17 reactions and 2 genes.
The model file names no subsystems; reactions are grouped by the subsystem or pathway that their identifiers have in BiGG, VMH, KEGG or MetaCyc, so a group may be only a fragment of its pathway.

- NAD + Ethanol <-> H+ + Acetaldehyde + NADH in the cytosol. Ethanol:NAD+ oxidoreductase (EC 1.1.1.1), encoded by k141_3492_15223_16197.
- NAD + Glycerol <-> H+ + NADH + D-Glyceraldehyde in the cytosol. Glycerol:NAD+ oxidoreductase (EC 1.1.1.21, 1.1.1.139), encoded by k141_3492_15223_16197 or k141_45824_4947_4153.
- NAD + Retinol <-> H+ + NADH + Retinal in the cytosol. Retinol:NAD+ oxidoreductase (EC 1.1.1.1), encoded by k141_3492_15223_16197.
- H+ + NADH + Propanal <-> NAD + Optal in the cytosol. Propane-1,3-diol:NAD+ 1-oxidoreductase (EC 1.1.1.1), encoded by k141_3492_15223_16197.
- NAD + 2-phenylethanol <-> H+ + NADH + alpha-Tolualdehyde in the cytosol. Phenylethylalcohol:NAD+ oxidoreductase (EC 1.1.1.1), encoded by k141_3492_15223_16197.
- NAD + Tyrosol <-> H+ + NADH + 4-Hydroxyphenylacetaldehyde in the cytosol. 4-Hydroxyphenylethanol:NAD+ oxidoreductase (EC 1.1.1.1), encoded by k141_3492_15223_16197.
- NAD + 5beta-Cholestane-3alpha,7alpha,26-triol <-> H+ + NADH + 3alpha,7alpha-Dihydroxy-5beta-cholestan-26-al in the cytosol. rxn03282 (EC 1.1.1.1), encoded by k141_3492_15223_16197.
- NAD + 3,4-Dihydroxyphenylethyleneglycol <-> H+ + NADH + 3,4-Dihydroxymandelaldehyde in the cytosol. 3,4-Dihydroxyphenylethyleneglycol:NAD+ oxidoreductase (EC 1.1.1.1), encoded by k141_3492_15223_16197.
- NAD + Isoamyl alcohol <-> H+ + NADH + 3-Methylbutanal in the cytosol. 3-Methylbutanol:NAD(P) oxidoreductase (EC 1.1.1.1), encoded by k141_3492_15223_16197.
- NAD + 1-Naphthalenemethanol <-> H+ + NADH + 1-Naphthaldehyde in the cytosol. 1-hydroxymethylnaphthalene:NAD+ oxidoreductase (EC 1.1.1.1), encoded by k141_3492_15223_16197.
- NAD + (2-Naphthyl)methanol <-> H+ + NADH + 2-Naphthaldehyde in the cytosol. (2-naphthyl)methanol:NAD+ oxidoreductase (EC 1.1.1.1), encoded by k141_3492_15223_16197.
- H+ + NADH + Chloral hydrate -> H2O + NAD + Trichloroethanol in the cytosol. Trichloroethanol:NAD+ oxidoreductase (EC 1.1.1.1), encoded by k141_3492_15223_16197.
- H+ + NADH + Aldophosphamide <-> NAD + Alcophosphamide in the cytosol. alcophosphamide:NAD+ oxidoreductase (EC 1.1.1.1), encoded by k141_3492_15223_16197.
- NAD + 2-Phenyl-1,3-propanediol monocarbamate <-> H+ + NADH + 3-Carbamoyl-2-phenylpropionaldehyde in the cytosol. 2-phenyl-1,3-propanediol monocarbamate:NAD+ oxidoreductase (EC 1.1.1.1), encoded by k141_3492_15223_16197.
- NAD + 4-Hydroxy-5-phenyltetrahydro-1,3-oxazin-2-one <-> H+ + NADH + 5-Phenyl-1,3-oxazinane-2,4-dione in the cytosol. 4-hydroxy-5-phenyltetrahydro-1,3-oxazin-2-one:NAD+ oxidoreductase (EC 1.1.1.1), encoded by k141_3492_15223_16197.
- NAD + trans-3-Chloro-2-propene-1-ol <-> H+ + NADH + 3-Chloroallyl aldehyde in the cytosol. trans-3-Chloro-2-propene-1-ol:NAD+ oxidoreductase (EC 1.1.1.1), encoded by k141_3492_15223_16197.
- NAD + cis-3-Chloro-2-propene-1-ol <-> H+ + NADH + cis-3-Chloroallyl aldehyde in the cytosol. cis-3-Chloro-2-propene-1-ol:NAD+ oxidoreductase (EC 1.1.1.1), encoded by k141_3492_15223_16197.

Genes: k141_3492_15223_16197, k141_45824_4947_4153

Subsystem: pyruvate fermentation to ethanol II